A KEGG organism pathway
Organism: Lacticaseibacillus paracasei subsp. paracasei 8700:2 (Prokaryotes > Bacteria > Bacilli > Lacticaseibacillus)
Genes are placed on KEGG's reference pathway by orthology. The organism may not use every step.

Reactions
  L-Aspartate => 4-Phospho-L-aspartate. ATP + L-Aspartate <=> ADP + 4-Phospho-L-aspartate (R00480, EC 2.7.2.4). Catalysed by aspartate kinase: LBPG_01645, LBPG_02073.
  Pyruvate + L-Aspartate 4-semialdehyde => (2S,4S)-4-Hydroxy-2,3,4,5-tetrahydrodipicolinate. L-Aspartate 4-semialdehyde + Pyruvate <=> (2S,4S)-4-Hydroxy-2,3,4,5-tetrahydrodipicolinate + H2O (R10147, EC 4.3.3.7). Catalysed by 4-hydroxy-tetrahydrodipicolinate synthase: LBPG_01641, LBPG_01305.
  (2S,4S)-4-Hydroxy-2,3,4,5-tetrahydrodipicolinate => 2,3,4,5-Tetrahydrodipicolinate. 2,3,4,5-Tetrahydrodipicolinate + NAD+ + H2O <=> (2S,4S)-4-Hydroxy-2,3,4,5-tetrahydrodipicolinate + NADH + H+ (R04198, EC 1.17.1.8). Catalysed by 4-hydroxy-tetrahydrodipicolinate reductase: LBPG_01640.
  (2S,4S)-4-Hydroxy-2,3,4,5-tetrahydrodipicolinate => 2,3,4,5-Tetrahydrodipicolinate. 2,3,4,5-Tetrahydrodipicolinate + NADP+ + H2O <=> (2S,4S)-4-Hydroxy-2,3,4,5-tetrahydrodipicolinate + NADPH + H+ (R04199, EC 1.17.1.8). Catalysed by 4-hydroxy-tetrahydrodipicolinate reductase: LBPG_01640.

Other genes on the map
  LBPG_01647: aspartate semialdehyde dehydrogenase [K00133; EC 1.2.1.11]

The pathway described above: Monobactam biosynthesis - Lacticaseibacillus paracasei subsp. paracasei 8700:2
KEGG pathway lpi00261
Class: Metabolism > Biosynthesis of other secondary metabolites
